# Microbial metabolism in diverse environments - Paraburkholderia largidicola (part 1 of 2)
KEGG pathway plad01120
Organism: Paraburkholderia largidicola (Prokaryotes > Bacteria > Betaproteobacteria > Paraburkholderia)
The steps and any description are KEGG's general ones. This genome's genes are matched to them by orthology.
Only part of this genome's gene assignments is listed here.
Class: Pathway map

[Benzoate degradation, benzoate => catechol / methylbenzoate => methylcatechol (module M00551, complete in this genome)]
Step 1: Benzoate <=> (1R,6S)-1,6-Dihydroxycyclohexa-2,4-diene-1-carboxylate. Benzoate + NADH + H+ + Oxygen <=> (1R,6S)-1,6-Dihydroxycyclohexa-2,4-diene-1-carboxylate + NAD+ (R05621, EC 1.14.12.10). Catalysed by benzoate/toluate 1,2-dioxygenase subunit alpha: benA (PPGU16_38040); benzoate/toluate 1,2-dioxygenase subunit beta: benB (PPGU16_38050); benzoate/toluate 1,2-dioxygenase reductase component: benC (PPGU16_38060).
Step 2: (1R,6S)-1,6-Dihydroxycyclohexa-2,4-diene-1-carboxylate <=> Catechol. (1R,6S)-1,6-Dihydroxycyclohexa-2,4-diene-1-carboxylate + NAD+ <=> Catechol + NADH + CO2 + H+ (R00813, EC 1.3.1.25). Catalysed by dihydroxycyclohexadiene carboxylate dehydrogenase: benD (PPGU16_38070).
Step 3: New starting compound: Toluate <=> cis-1,2-Dihydroxy-4-methylcyclohexa-3,5-diene-1-carboxylate. Toluate + Oxygen + NADH + H+ <=> cis-1,2-Dihydroxy-4-methylcyclohexa-3,5-diene-1-carboxylate + NAD+ (R05290, EC 1.14.12.-). Catalysed by benzoate/toluate 1,2-dioxygenase subunit alpha: benA; benzoate/toluate 1,2-dioxygenase subunit beta: benB; benzoate/toluate 1,2-dioxygenase reductase component: benC.
Step 4: cis-1,2-Dihydroxy-4-methylcyclohexa-3,5-diene-1-carboxylate <=> 4-Methylcatechol. cis-1,2-Dihydroxy-4-methylcyclohexa-3,5-diene-1-carboxylate + NAD+ <=> 4-Methylcatechol + CO2 + NADH + H+ (R05292, EC 1.3.1.67). Catalysed by dihydroxycyclohexadiene carboxylate dehydrogenase: benD.
Step 5: New starting compound: o-Toluate <=> 1,2-Dihydroxy-6-methylcyclohexa-3,5-dienecarboxylate. o-Toluate + Oxygen + NADH + H+ <=> 1,2-Dihydroxy-6-methylcyclohexa-3,5-dienecarboxylate + NAD+ (R05428, EC 1.14.12.-). Catalysed by benzoate/toluate 1,2-dioxygenase subunit alpha: benA; benzoate/toluate 1,2-dioxygenase subunit beta: benB; benzoate/toluate 1,2-dioxygenase reductase component: benC.
Step 6: 1,2-Dihydroxy-6-methylcyclohexa-3,5-dienecarboxylate <=> 2,3-Dihydroxytoluene. 1,2-Dihydroxy-6-methylcyclohexa-3,5-dienecarboxylate + NAD+ <=> 2,3-Dihydroxytoluene + NADH + CO2 + H+ (R05314, EC 1.3.1.68). Catalysed by dihydroxycyclohexadiene carboxylate dehydrogenase: benD.
Step 7: New starting compound: m-Methylbenzoate <=> 1,6-Dihydroxy-5-methylcyclohexa-2,4-dienecarboxylate. m-Methylbenzoate + NADH + Oxygen + H+ <=> 1,6-Dihydroxy-5-methylcyclohexa-2,4-dienecarboxylate + NAD+ (R05665, EC 1.14.12.-). Catalysed by benzoate/toluate 1,2-dioxygenase subunit alpha: benA; benzoate/toluate 1,2-dioxygenase subunit beta: benB; benzoate/toluate 1,2-dioxygenase reductase component: benC.
Step 8: 1,6-Dihydroxy-5-methylcyclohexa-2,4-dienecarboxylate <=> 2,3-Dihydroxytoluene. 1,6-Dihydroxy-5-methylcyclohexa-2,4-dienecarboxylate + NAD+ <=> 2,3-Dihydroxytoluene + CO2 + NADH + H+ (R05309, EC 1.3.1.-). Catalysed by dihydroxycyclohexadiene carboxylate dehydrogenase: benD.

[Methylcitrate cycle (module M00982, complete in this genome)]
Step 1: Oxaloacetate + Propanoyl-CoA <=> 2-Methylcitrate. 2-Methylcitrate + CoA <=> Propanoyl-CoA + Oxaloacetate + H2O (R00931, EC 2.3.3.5). Catalysed by 2-methylcitrate synthase: PPGU16_74210.
Step 2: 2-Methylcitrate <=> 2-Methyl-trans-aconitate. 2-Methylcitrate <=> 2-Methyl-trans-aconitate + H2O (R11263, EC 4.2.1.117). Catalysed by 2-methylcitrate dehydratase (2-methyl-trans-aconitate forming): acnM (PPGU16_74220).
Step 3: 2-Methyl-trans-aconitate <=> (Z)-But-2-ene-1,2,3-tricarboxylate (R11264, EC 5.3.3.-). Catalysed by 2-methylaconitate isomerase: PPGU16_74230.
Step 4: (Z)-But-2-ene-1,2,3-tricarboxylate <=> (2S,3R)-3-Hydroxybutane-1,2,3-tricarboxylate. (2S,3R)-3-Hydroxybutane-1,2,3-tricarboxylate <=> (Z)-But-2-ene-1,2,3-tricarboxylate + H2O (R04425, EC 4.2.1.99). Catalysed by aconitate hydratase 2 / 2-methylisocitrate dehydratase: acnB (PPGU16_39830); aconitate hydratase A / 2-methylisocitrate dehydratase: citB (PPGU16_50890).
Step 5: (2S,3R)-3-Hydroxybutane-1,2,3-tricarboxylate <=> Succinate. (2S,3R)-3-Hydroxybutane-1,2,3-tricarboxylate <=> Pyruvate + Succinate (R00409, EC 4.1.3.30). Catalysed by methylisocitrate lyase: prpB_1 (PPGU16_50930), prpB_2 (PPGU16_74200).
Step 6: Succinate <=> Fumarate. Quinone + Succinate <=> Hydroquinone + Fumarate (R02164, EC 1.3.5.1). Catalysed by succinate dehydrogenase flavoprotein subunit: sdhA_1 (PPGU16_50990), sdhA_2 (PPGU16_75830); succinate dehydrogenase iron-sulfur subunit: sdhB-1_1 (PPGU16_51000), sdhB-1_2 (PPGU16_75820); succinate dehydrogenase cytochrome b subunit: sdhC_1 (PPGU16_50970), sdhC_2 (PPGU16_75850); succinate dehydrogenase membrane anchor subunit: sdhD_1 (PPGU16_50980), sdhD_2 (PPGU16_75840).
Step 7: Fumarate <=> (S)-Malate. (S)-Malate <=> Fumarate + H2O (R01082, EC 4.2.1.2). Catalysed by fumarate hydratase, class II: fumC_1 (PPGU16_08690), fumC_2 (PPGU16_78530).
Step 8: (S)-Malate <=> Oxaloacetate. (S)-Malate + NAD+ <=> Oxaloacetate + NADH + H+ (R00342, EC 1.1.1.37). Catalysed by malate dehydrogenase: mdh (PPGU16_50950).

[Entner-Doudoroff pathway, glucose-6P => glyceraldehyde-3P + pyruvate (module M00008, complete in this genome)]
Step 1: beta-D-Glucose 6-phosphate <=> D-Glucono-1,5-lactone 6-phosphate. beta-D-Glucose 6-phosphate + NADP+ <=> D-Glucono-1,5-lactone 6-phosphate + NADPH + H+ (R02736, EC 1.1.1.363, 1.1.1.49). Catalysed by glucose-6-phosphate 1-dehydrogenase: zwf_1 (PPGU16_06880), zwf_2 (PPGU16_25340), zwf_3 (PPGU16_34070).
Step 2: D-Glucono-1,5-lactone 6-phosphate <=> 6-Phospho-D-gluconate. D-Glucono-1,5-lactone 6-phosphate + H2O <=> 6-Phospho-D-gluconate (R02035, EC 3.1.1.31). Catalysed by 6-phosphogluconolactonase: pgl_1 (PPGU16_06870).
Step 3: 6-Phospho-D-gluconate <=> 2-Dehydro-3-deoxy-6-phospho-D-gluconate. 6-Phospho-D-gluconate <=> 2-Dehydro-3-deoxy-6-phospho-D-gluconate + H2O (R02036, EC 4.2.1.12). Catalysed by phosphogluconate dehydratase: edd (PPGU16_27240).
Step 4: 2-Dehydro-3-deoxy-6-phospho-D-gluconate <=> D-Glyceraldehyde 3-phosphate + Pyruvate (R05605, EC 4.1.2.14). Catalysed by 2-dehydro-3-deoxyphosphogluconate aldolase / (4S)-4-hydroxy-2-oxoglutarate aldolase: eda (PPGU16_27230).

[Catechol ortho-cleavage, catechol => 3-oxoadipate (module M00568, complete in this genome)]
Step 1: Catechol <=> cis,cis-Muconate. Catechol + Oxygen <=> cis,cis-Muconate (R00817, EC 1.13.11.1). Catalysed by catechol 1,2-dioxygenase: catA (PPGU16_47210).
Step 2: cis,cis-Muconate <=> (S)-5-Oxo-2,5-dihydrofuran-2-acetate (R06989, EC 5.5.1.1). Catalysed by muconate cycloisomerase: catB (PPGU16_47220).
Step 3: (S)-5-Oxo-2,5-dihydrofuran-2-acetate <=> 2-Oxo-2,3-dihydrofuran-5-acetate (R06990, EC 5.3.3.4). Catalysed by muconolactone D-isomerase: catC (PPGU16_47200).
Step 4: 2-Oxo-2,3-dihydrofuran-5-acetate <=> 3-Oxoadipate. 2-Oxo-2,3-dihydrofuran-5-acetate + H2O <=> 3-Oxoadipate (R02991, EC 3.1.1.24). Catalysed by 3-oxoadipate enol-lactonase: PPGU16_45830.

[Pentose phosphate pathway, non-oxidative phase, fructose-6P => ribose-5P (module M00007, complete in this genome)]
Step 1: D-Fructose 6-phosphate + D-Glyceraldehyde 3-phosphate <=> D-Erythrose 4-phosphate + D-Xylulose 5-phosphate. Reaction R01067.
Step 2: D-Erythrose 4-phosphate + D-Fructose 6-phosphate <=> Sedoheptulose 7-phosphate + D-Glyceraldehyde 3-phosphate. Sedoheptulose 7-phosphate + D-Glyceraldehyde 3-phosphate <=> D-Erythrose 4-phosphate + D-Fructose 6-phosphate (R08575, EC 2.2.1.2). Catalysed by transaldolase: tal (PPGU16_23010).
Step 3: Sedoheptulose 7-phosphate + D-Glyceraldehyde 3-phosphate <=> D-Ribose 5-phosphate + D-Xylulose 5-phosphate. Reaction R01641.
Step 4: D-Xylulose 5-phosphate <=> D-Ribulose 5-phosphate. D-Ribulose 5-phosphate <=> D-Xylulose 5-phosphate (R01529, EC 5.1.3.1). Catalysed by ribulose-phosphate 3-epimerase: rpe (PPGU16_28420).
Step 5: D-Ribulose 5-phosphate <=> D-Ribose 5-phosphate. D-Ribose 5-phosphate <=> D-Ribulose 5-phosphate (R01056, EC 5.3.1.6). Catalysed by ribose 5-phosphate isomerase A: rpiA (PPGU16_18840).

[Phosphate acetyltransferase-acetate kinase pathway, acetyl-CoA => acetate (module M00579, complete in this genome)]
Step 1: Acetyl-CoA <=> Acetyl phosphate. Acetyl-CoA + Orthophosphate <=> CoA + Acetyl phosphate (R00230, EC 2.3.1.8). Catalysed by phosphate acetyltransferase: PPGU16_54080.
Step 2: Acetyl phosphate <=> Acetate. ATP + Acetate <=> ADP + Acetyl phosphate (R00315, EC 2.7.2.1). Catalysed by acetate kinase: ackA (PPGU16_54070).

[Reductive pentose phosphate cycle (Calvin cycle) (module M00165, partly present)]
Step 1: CO2 + D-Ribulose 1,5-bisphosphate <=> 3-Phospho-D-glycerate. D-Ribulose 1,5-bisphosphate + CO2 + H2O <=> 2 3-Phospho-D-glycerate (R00024, EC 4.1.1.39). Catalysed by ribulose-bisphosphate carboxylase large chain: cbbL (PPGU16_69690); ribulose-bisphosphate carboxylase small chain: cbbS (PPGU16_69680).
Step 2: 3-Phospho-D-glycerate <=> 3-Phospho-D-glyceroyl phosphate. ATP + 3-Phospho-D-glycerate <=> ADP + 3-Phospho-D-glyceroyl phosphate (R01512, EC 2.7.2.3). Catalysed by phosphoglycerate kinase: pgk (PPGU16_04940).
Step 3: 3-Phospho-D-glyceroyl phosphate <=> D-Glyceraldehyde 3-phosphate. D-Glyceraldehyde 3-phosphate + Orthophosphate + NAD+ <=> 3-Phospho-D-glyceroyl phosphate + NADH + H+ (R01061, EC 1.2.1.12). Catalysed by glyceraldehyde 3-phosphate dehydrogenase (phosphorylating): gap (PPGU16_27420).
Step 4: D-Glyceraldehyde 3-phosphate <=> Glycerone phosphate (R01015, EC 5.3.1.1). Catalysed by triosephosphate isomerase (TIM): tpiA (PPGU16_22140).
Step 5: D-Glyceraldehyde 3-phosphate + Glycerone phosphate <=> D-Fructose 1,6-bisphosphate. D-Fructose 1,6-bisphosphate <=> Glycerone phosphate + D-Glyceraldehyde 3-phosphate (R01068, EC 4.1.2.13). Catalysed by fructose-bisphosphate aldolase, class II: cbbA (PPGU16_04960).
Step 6: D-Fructose 1,6-bisphosphate <=> D-Fructose 6-phosphate. D-Fructose 1,6-bisphosphate + H2O <=> D-Fructose 6-phosphate + Orthophosphate (R00762, EC 3.1.3.11). Catalysed by fructose-1,6-bisphosphatase I: fbp_1 (PPGU16_07490), fbp_3 (PPGU16_69660).
Step 7: D-Fructose 6-phosphate + D-Glyceraldehyde 3-phosphate <=> D-Erythrose 4-phosphate + D-Xylulose 5-phosphate. Reaction R01067.
Step 8: D-Erythrose 4-phosphate + Glycerone phosphate <=> Sedoheptulose 1,7-bisphosphate. Sedoheptulose 1,7-bisphosphate <=> Glycerone phosphate + D-Erythrose 4-phosphate (R01829, EC 4.1.2.13). Catalysed by fructose-bisphosphate aldolase, class II: cbbA.
Step 9: From the product of step 7: D-Erythrose 4-phosphate + D-Fructose 6-phosphate <=> Sedoheptulose 7-phosphate + D-Glyceraldehyde 3-phosphate. Reaction R08575 (tal), as in step 2 of module M00007.
Step 10: From the product of step 8: Sedoheptulose 1,7-bisphosphate <=> Sedoheptulose 7-phosphate. Reaction R01845.
Step 11: Sedoheptulose 7-phosphate + D-Glyceraldehyde 3-phosphate <=> D-Ribose 5-phosphate + D-Xylulose 5-phosphate. Reaction R01641.
Step 12: D-Ribose 5-phosphate <=> D-Ribulose 5-phosphate. Reaction R01056 (rpiA), as in step 5 of module M00007.
Step 13: From the product of step 11: D-Xylulose 5-phosphate <=> D-Ribulose 5-phosphate. Reaction R01529 (rpe), as in step 4 of module M00007.
Step 14: D-Ribulose 5-phosphate <=> D-Ribulose 1,5-bisphosphate. Reaction R01523.

[Reductive citrate cycle (Arnon-Buchanan cycle) (module M00173, partly present)]
Step 1: Acetyl-CoA <=> Pyruvate. Reaction R01196 or R10866.
Step 2: Pyruvate <=> Phosphoenolpyruvate. ATP + Pyruvate + H2O <=> AMP + Phosphoenolpyruvate + Orthophosphate (R00199, EC 2.7.9.2). Catalysed by pyruvate, water dikinase: ppsA (PPGU16_12900).
Step 3: Phosphoenolpyruvate <=> Oxaloacetate. Orthophosphate + Oxaloacetate <=> H2O + Phosphoenolpyruvate + CO2 (R00345, EC 4.1.1.31). Catalysed by phosphoenolpyruvate carboxylase: ppc (PPGU16_23740).
Step 4: Oxaloacetate <=> (S)-Malate. Reaction R00342 (mdh), as in step 8 of module M00982.
Step 5: (S)-Malate <=> Fumarate. Reaction R01082 (fumC_1, fumC_2), as in step 7 of module M00982.
Step 6: Fumarate <=> Succinate. Reaction R02164 (sdhA_1, sdhA_2, sdhB-1_1, sdhB-1_2, sdhC_1, sdhC_2, sdhD_1, sdhD_2), as in step 6 of module M00982.
Step 7: Succinate <=> Succinyl-CoA. ATP + Succinate + CoA <=> ADP + Orthophosphate + Succinyl-CoA (R00405, EC 6.2.1.5). Catalysed by succinyl-CoA synthetase beta subunit: sucC_1 (PPGU16_04790), sucC_2 (PPGU16_55220).
Step 8: Succinyl-CoA <=> 2-Oxoglutarate. Reaction R01197.
Step 9: 2-Oxoglutarate <=> Isocitrate. Isocitrate + NADP+ <=> 2-Oxoglutarate + CO2 + NADPH + H+ (R00267, EC 1.1.1.42). Catalysed by isocitrate dehydrogenase: icd (PPGU16_06200), icd2 (PPGU16_36740).
Step 10: Isocitrate <=> cis-Aconitate. Isocitrate <=> cis-Aconitate + H2O (R01900, EC 4.2.1.3). Catalysed by aconitate hydratase 2 / 2-methylisocitrate dehydratase: acnB; aconitate hydratase A / 2-methylisocitrate dehydratase: citB.
Step 11: cis-Aconitate <=> Citrate. Citrate <=> cis-Aconitate + H2O (R01325, EC 4.2.1.3). Catalysed by aconitate hydratase 2 / 2-methylisocitrate dehydratase: acnB; aconitate hydratase A / 2-methylisocitrate dehydratase: citB.
Step 12: Citrate <=> (3S)-Citryl-CoA. Reaction R01322.
Step 13: (3S)-Citryl-CoA <=> Oxaloacetate + Acetyl-CoA. Reaction R00354.

[Pentose phosphate pathway (Pentose phosphate cycle) (module M00004, partly present)]
Step 1: beta-D-Glucose 6-phosphate <=> D-Glucono-1,5-lactone 6-phosphate. Reaction R02736 (zwf_1, zwf_2, zwf_3), as in step 1 of module M00008. Alternatively: beta-D-Glucose 6-phosphate + NAD+ <=> D-Glucono-1,5-lactone 6-phosphate + NADH + H+ (R10907, EC 1.1.1.363). Catalysed by glucose-6-phosphate 1-dehydrogenase: zwf_1, zwf_2, zwf_3.
Step 2: D-Glucono-1,5-lactone 6-phosphate <=> 6-Phospho-D-gluconate. Reaction R02035 (pgl_1), as in step 2 of module M00008.
Step 3: 6-Phospho-D-gluconate <=> D-Ribulose 5-phosphate. Reaction R01528 or R10221.
Step 4: D-Ribulose 5-phosphate <=> D-Xylulose 5-phosphate. Reaction R01529 (rpe), as in step 4 of module M00007.
Step 5: From the product of step 3: D-Ribulose 5-phosphate <=> D-Ribose 5-phosphate. Reaction R01056 (rpiA), as in step 5 of module M00007.
Step 6: D-Ribose 5-phosphate + D-Xylulose 5-phosphate <=> Sedoheptulose 7-phosphate + D-Glyceraldehyde 3-phosphate. Reaction R01641.
Step 7: Sedoheptulose 7-phosphate + D-Glyceraldehyde 3-phosphate <=> D-Erythrose 4-phosphate + D-Fructose 6-phosphate. Reaction R08575 (tal), as in step 2 of module M00007.
Step 8: D-Erythrose 4-phosphate + D-Xylulose 5-phosphate <=> D-Fructose 6-phosphate + D-Glyceraldehyde 3-phosphate. Reaction R01067.
Step 9: D-Fructose 6-phosphate <=> alpha-D-Glucose 6-phosphate. alpha-D-Glucose 6-phosphate <=> D-Fructose 6-phosphate (R13199, EC 5.3.1.9). Catalysed by glucose-6-phosphate isomerase: pgi (PPGU16_15760).
Step 10: alpha-D-Glucose 6-phosphate <=> beta-D-Glucose 6-phosphate (R02739, EC 5.3.1.9). Catalysed by glucose-6-phosphate isomerase: pgi.

[Homoprotocatechuate degradation, homoprotocatechuate => 2-oxohept-3-enedioate (module M00533, partly present)]
Step 1: 3,4-Dihydroxyphenylacetate <=> 2-Hydroxy-5-carboxymethylmuconate semialdehyde. 3,4-Dihydroxyphenylacetate + Oxygen <=> 2-Hydroxy-5-carboxymethylmuconate semialdehyde (R03303, EC 1.13.11.15). Catalysed by 3,4-dihydroxyphenylacetate 2,3-dioxygenase: hpaD (PPGU16_72770).
Step 2: 2-Hydroxy-5-carboxymethylmuconate semialdehyde <=> 5-Carboxymethyl-2-hydroxymuconate. 2-Hydroxy-5-carboxymethylmuconate semialdehyde + NAD+ + H2O <=> 5-Carboxymethyl-2-hydroxymuconate + NADH + H+ (R04418, EC 1.2.1.60). Catalysed by 5-carboxymethyl-2-hydroxymuconic-semialdehyde dehydrogenase: hpaE (PPGU16_72780).
Step 3: 5-Carboxymethyl-2-hydroxymuconate <=> 5-Carboxy-2-oxohept-3-enedioate (R04379, EC 5.3.3.10). Catalysed by 5-carboxymethyl-2-hydroxymuconate isomerase: hpcD (PPGU16_72760).
Step 4: 5-Carboxy-2-oxohept-3-enedioate <=> 2-Hydroxyhepta-2,4-dienedioate. Reaction R04380.
Step 5: 2-Hydroxyhepta-2,4-dienedioate <=> 2-Oxohept-3-enedioate. Reaction R04134.

[Further reactions]
* Acetyl-CoA <=> Malonyl-CoA. ATP + Acetyl-CoA + HCO3- <=> ADP + Orthophosphate + Malonyl-CoA (R00742, EC 6.4.1.2). Catalysed by acetyl-CoA carboxylase, biotin carboxylase subunit: accC (PPGU16_27730); acetyl-CoA carboxylase carboxyl transferase subunit beta: accD (PPGU16_51150); acetyl-CoA carboxylase biotin carboxyl carrier protein: accB (PPGU16_27720).
* 3-Hydroxypropionyl-CoA <=> Propenoyl-CoA. 3-Hydroxypropionyl-CoA <=> Propenoyl-CoA + H2O (R03045, EC 4.2.1.17). Catalysed by enoyl-CoA hydratase: paaF (PPGU16_28330), fadB_1 (PPGU16_39910).
* (R)-Methylmalonyl-CoA <=> Succinyl-CoA (R00833, EC 5.4.99.2). Catalysed by methylmalonyl-CoA mutase: mutA (PPGU16_66630).
* Crotonoyl-CoA <=> (S)-3-Hydroxybutanoyl-CoA. (S)-3-Hydroxybutanoyl-CoA <=> Crotonoyl-CoA + H2O (R03026, EC 4.2.1.17). Catalysed by enoyl-CoA hydratase: paaF, fadB_1.
* Acetoacetyl-CoA <=> Acetyl-CoA. 2 Acetyl-CoA <=> CoA + Acetoacetyl-CoA (R00238, EC 2.3.1.9). Catalysed by acetyl-CoA C-acetyltransferase: thlA (PPGU16_45400).
* Acetoacetyl-CoA <=> (R)-3-Hydroxybutanoyl-CoA. (R)-3-Hydroxybutanoyl-CoA + NADP+ <=> Acetoacetyl-CoA + NADPH + H+ (R01977, EC 1.1.1.36). Catalysed by acetoacetyl-CoA reductase: phbB-1 (PPGU16_16270), phbB-2 (PPGU16_72120).
* (R)-3-Hydroxybutanoyl-CoA <=> Crotonoyl-CoA. (R)-3-Hydroxybutanoyl-CoA <=> Crotonoyl-CoA + H2O (R03027, EC 4.2.1.55). Catalysed by 3-hydroxybutyryl-CoA dehydratase: phaJ (PPGU16_40430).
* Oxaloacetate + Acetyl-CoA <=> Citrate. Citrate + CoA <=> Acetyl-CoA + H2O + Oxaloacetate (R00351, EC 2.3.3.5). Catalysed by 2-methylcitrate synthase: PPGU16_74210.
* Isocitrate <=> Oxalosuccinate. Isocitrate + NADP+ <=> Oxalosuccinate + NADPH + H+ (R01899, EC 1.1.1.42). Catalysed by isocitrate dehydrogenase: icd, icd2.
* Oxalosuccinate <=> 2-Oxoglutarate. Oxalosuccinate <=> 2-Oxoglutarate + CO2 (R00268, EC 1.1.1.42). Catalysed by isocitrate dehydrogenase: icd, icd2.
* 2-Oxoglutarate <=> L-Glutamate. L-Glutamate + NADP+ + H2O <=> 2-Oxoglutarate + Ammonia + NADPH + H+ (R00248, EC 1.4.1.13, 1.4.1.3). Catalysed by glutamate dehydrogenase (NAD(P)+): gdhA (PPGU16_27180); glutamate synthase (NADPH) large chain: glt1 (PPGU16_29420); glutamate synthase (NADPH) small chain: gltD (PPGU16_29410).
* 5-Oxopentanoate <=> Glutarate. 5-Oxopentanoate + NAD+ + H2O <=> Glutarate + NADH + H+ (R02401, EC 1.2.1.20). Catalysed by succinate-semialdehyde dehydrogenase / glutarate-semialdehyde dehydrogenase: PPGU16_52890.
* Glutaryl-CoA <=> Crotonoyl-CoA. Glutaryl-CoA + Electron-transferring flavoprotein <=> Crotonoyl-CoA + Reduced electron-transferring flavoprotein + CO2 (R02488, EC 1.3.8.6). Catalysed by glutaryl-CoA dehydrogenase: gcdH (PPGU16_25730).
* Glycine <=> L-Serine. 5,10-Methylenetetrahydrofolate + Glycine + H2O <=> Tetrahydrofolate + L-Serine (R00945, EC 2.1.2.1). Catalysed by glycine hydroxymethyltransferase: glyA1 (PPGU16_25840), glyA2_1 (PPGU16_34440), glyA2_2 (PPGU16_56280), glyA2_3 (PPGU16_61850).
* 2-Phospho-D-glycerate <=> Phosphoenolpyruvate. 2-Phospho-D-glycerate <=> Phosphoenolpyruvate + H2O (R00658, EC 4.2.1.11). Catalysed by enolase 1/2/3: eno (PPGU16_11660).
* trans-Cinnamate <=> cis-3-(3-Carboxyethenyl)-3,5-cyclohexadiene-1,2-diol. trans-Cinnamate + Oxygen + NADH + H+ <=> cis-3-(3-Carboxyethenyl)-3,5-cyclohexadiene-1,2-diol + NAD+ (R06783, EC 1.14.12.19). Catalysed by 3-phenylpropionate/trans-cinnamate dioxygenase ferredoxin component: PPGU16_49730.
* Phenylacetic acid <=> Phenylacetyl-CoA. ATP + Phenylacetic acid + CoA <=> AMP + Diphosphate + Phenylacetyl-CoA (R02539, EC 6.2.1.30). Catalysed by phenylacetate-CoA ligase: paaA_1 (PPGU16_28380).
* Phenylacetyl-CoA <=> 2-(1,2-Epoxy-1,2-dihydrophenyl)acetyl-CoA. Phenylacetyl-CoA + Oxygen + NADPH + H+ <=> 2-(1,2-Epoxy-1,2-dihydrophenyl)acetyl-CoA + H2O + NADP+ (R09838, EC 1.14.13.149). Catalysed by ring-1,2-phenylacetyl-CoA epoxidase subunit PaaA: paaA_2 (PPGU16_30100); ring-1,2-phenylacetyl-CoA epoxidase subunit PaaB: paaB (PPGU16_30110); ring-1,2-phenylacetyl-CoA epoxidase subunit PaaC: paaC (PPGU16_30120); ring-1,2-phenylacetyl-CoA epoxidase subunit PaaD: paaD (PPGU16_30130); ring-1,2-phenylacetyl-CoA epoxidase subunit PaaE: paaE (PPGU16_30140).
* 5-Carboxy-2-pentenoyl-CoA <=> (3S)-3-Hydroxyadipyl-CoA. 5-Carboxy-2-pentenoyl-CoA + H2O <=> (3S)-3-Hydroxyadipyl-CoA (R06942, EC 4.2.1.17). Catalysed by enoyl-CoA hydratase: paaF, fadB_1.
* 3-Oxoadipyl-CoA <=> Succinyl-CoA. Succinyl-CoA + Acetyl-CoA <=> CoA + 3-Oxoadipyl-CoA (R00829, EC 2.3.1.174). Catalysed by 3-oxoadipyl-CoA thiolase: pcaF (PPGU16_28350), paaJ (PPGU16_43030).
* CO2 <=> Formylmethanofuran. Formylmethanofuran + 2 Oxidized ferredoxin + H2O <=> Methanofuran + 2 Reduced ferredoxin + CO2 + 2 H+ (R03015, EC 1.2.7.12). Catalysed by formylmethanofuran dehydrogenase subunit A: fwdA (PPGU16_69770).
* Formylmethanofuran <=> 5-Formyl-5,6,7,8-tetrahydromethanopterin. Formylmethanofuran + 5,6,7,8-Tetrahydromethanopterin <=> Methanofuran + 5-Formyl-5,6,7,8-tetrahydromethanopterin (R03390, EC 2.3.1.101). Catalysed by formylmethanofuran--tetrahydromethanopterin N-formyltransferase: ffsA (PPGU16_69780).
* 5-Formyl-5,6,7,8-tetrahydromethanopterin <=> 5,10-Methenyltetrahydromethanopterin. 5,10-Methenyltetrahydromethanopterin + H2O <=> 5-Formyl-5,6,7,8-tetrahydromethanopterin + H+ (R03464, EC 3.5.4.27). Catalysed by methenyltetrahydromethanopterin cyclohydrolase: mch (PPGU16_69550).
* Acetate <=> Acetyl-CoA. ATP + Acetate + CoA <=> AMP + Diphosphate + Acetyl-CoA (R00235, EC 6.2.1.1). Catalysed by acetyl-CoA synthetase: PPGU16_41100.
* 10-Formyltetrahydrofolate <=> 5,10-Methenyltetrahydrofolate. 5,10-Methenyltetrahydrofolate + H2O <=> 10-Formyltetrahydrofolate + H+ (R01655, EC 3.5.4.9). Catalysed by methylenetetrahydrofolate dehydrogenase (NADP+) / methenyltetrahydrofolate cyclohydrolase: folD (PPGU16_11290).
* 5,10-Methenyltetrahydrofolate <=> 5,10-Methylenetetrahydrofolate. 5,10-Methylenetetrahydrofolate + NADP+ <=> 5,10-Methenyltetrahydrofolate + NADPH (R01220, EC 1.5.1.5). Catalysed by methylenetetrahydrofolate dehydrogenase (NADP+) / methenyltetrahydrofolate cyclohydrolase: folD.
* 5,10-Methylenetetrahydrofolate <=> 5-Methyltetrahydrofolate. 5-Methyltetrahydrofolate + NAD+ <=> 5,10-Methylenetetrahydrofolate + NADH + H+ (R07168, EC 1.5.1.54). Catalysed by methylenetetrahydrofolate reductase (NADH): metF (PPGU16_30810).
* E-Phenylitaconyl-CoA <=> (2S)-[(R)-Hydroxy(phenyl)methyl]succinyl-CoA. E-Phenylitaconyl-CoA + H2O <=> (2S)-[(R)-Hydroxy(phenyl)methyl]succinyl-CoA (R05599, EC 4.2.1.180). Catalysed by (E)-benzylidenesuccinyl-CoA hydratase: yngF (PPGU16_47700).
* (2R)-3-Sulfolactate <=> 3-Sulfopyruvate. (2R)-3-Sulfolactate + NAD+ <=> 3-Sulfopyruvate + NADH + H+ (R07136, EC 1.1.1.37). Catalysed by malate dehydrogenase: mdh.
* L-Aspartate <=> 4-Phospho-L-aspartate. ATP + L-Aspartate <=> ADP + 4-Phospho-L-aspartate (R00480, EC 2.7.2.4). Catalysed by aspartate kinase: ask (PPGU16_12210).
* 4-Phospho-L-aspartate <=> L-Aspartate 4-semialdehyde. L-Aspartate 4-semialdehyde + Orthophosphate + NADP+ <=> 4-Phospho-L-aspartate + NADPH + H+ (R02291, EC 1.2.1.11). Catalysed by aspartate-semialdehyde dehydrogenase: asd (PPGU16_51080).
* D-Tagaturonate <=> D-Altronate. D-Altronate + NAD+ <=> D-Tagaturonate + NADH + H+ (R02555, EC 1.1.1.58). Catalysed by tagaturonate reductase: uxaB (PPGU16_78280).
* 3-Oxopropanoate <=> Acetyl-CoA. 3-Oxopropanoate + CoA + NAD+ <=> Acetyl-CoA + CO2 + NADH + H+ (R00705, EC 1.2.1.18, 1.2.1.27). Catalysed by malonate-semialdehyde dehydrogenase (acetylating) / methylmalonate-semialdehyde dehydrogenase: mmsA-1_1 (PPGU16_32430), mmsA_1 (PPGU16_41090), mmsA-1_2 (PPGU16_63370), mmsA_2 (PPGU16_65180).
* 3-Oxopropanoate <=> Acetyl-CoA. 3-Oxopropanoate + CoA + NADP+ <=> Acetyl-CoA + CO2 + NADPH + H+ (R00706, EC 1.2.1.18). Catalysed by malonate-semialdehyde dehydrogenase (acetylating) / methylmalonate-semialdehyde dehydrogenase: mmsA-1_1, mmsA_1, mmsA-1_2, mmsA_2.
* (S)-Malate <=> Pyruvate + CO2. (S)-Malate + NADP+ <=> Pyruvate + CO2 + NADPH + H+ (R00216, EC 1.1.1.40). Catalysed by malate dehydrogenase (oxaloacetate-decarboxylating)(NADP+): maeB (PPGU16_27480).
* Sulfate <=> Adenylyl sulfate. ATP + Sulfate <=> Diphosphate + Adenylyl sulfate (R00529, EC 2.7.7.4). Catalysed by sulfate adenylyltransferase subunit 1: cysN (PPGU16_24270); sulfate adenylyltransferase subunit 2: cysD_2 (PPGU16_24280).
* L-Aspartate 4-semialdehyde <=> L-Aspartate. L-Aspartate 4-semialdehyde + NAD+ + H2O <=> L-Aspartate + NADH + H+ (R09805, EC 1.2.1.-). Catalysed by aspartate-semialdehyde dehydrogenase: gabD_3 (PPGU16_44470).
* Nitrite <=> Ammonia. Ammonia + 3 NAD+ + 2 H2O <=> Nitrite + 3 NADH + 3 H+ (R00787, EC 1.7.1.15). Catalysed by nitrite reductase (NADH) large subunit: nirB (PPGU16_64340); nitrite reductase (NADH) small subunit: nirD-2 (PPGU16_64350).
* Methanol <=> Formaldehyde. Methanol + 2 Ferricytochrome cL <=> Formaldehyde + 2 Ferrocytochrome cL + 2 H+ (R01146, EC 1.1.2.10). Catalysed by lanthanide-dependent methanol dehydrogenase: mxaF' (PPGU16_69500).
* Thiosulfate <=> Sulfate. Thiosulfate + 5 H2O + 8 Ferricytochrome c <=> 2 Sulfate + 8 Ferrocytochrome c + 10 H+ (R10151). Catalysed by sulfane dehydrogenase subunit SoxC: PPGU16_77340.
* Acetaldehyde <=> Acetate. Acetaldehyde + NAD+ + H2O <=> Acetate + NADH + H+ (R00710, EC 1.2.1.3). Catalysed by aldehyde dehydrogenase (NAD+): PPGU16_56650, PPGU16_72570.
* Glycolate <=> Glyoxylate. Glycolate + Oxygen <=> Glyoxylate + Hydrogen peroxide (R00475, EC 1.1.3.15). Catalysed by glycolate dehydrogenase FAD-linked subunit: glcD (PPGU16_26570); glycolate dehydrogenase FAD-binding subunit: glcE_1 (PPGU16_26580), glcE_2 (PPGU16_64220).
* Glycolate <=> Glyoxylate. Glycolate + Acceptor <=> Glyoxylate + Reduced acceptor (R00476, EC 1.1.99.14). Catalysed by glycolate dehydrogenase FAD-linked subunit: glcD; glycolate dehydrogenase FAD-binding subunit: glcE_1, glcE_2.
* Fumarate + Acetoacetate <=> 4-Fumarylacetoacetate. Acetoacetate + Fumarate <=> 4-Fumarylacetoacetate + H2O (R01364, EC 3.7.1.2). Catalysed by fumarylacetoacetase: fahA_1 (PPGU16_25680), fahA_2 (PPGU16_61520), fahA_3 (PPGU16_64610).
* (S)-Malate <=> Glyoxylate. (S)-Malate + CoA <=> Acetyl-CoA + H2O + Glyoxylate (R00472, EC 2.3.3.9). Catalysed by malate synthase: aceB (PPGU16_12360), glcB (PPGU16_72820).
* Pyruvate <=> Phosphoenolpyruvate. ATP + Pyruvate <=> ADP + Phosphoenolpyruvate (R00200, EC 2.7.1.40). Catalysed by pyruvate kinase: pyk (PPGU16_04950).
* Phosphoenolpyruvate <=> 3-Phosphonopyruvate (R00661, EC 5.4.2.9). Catalysed by phosphoenolpyruvate phosphomutase: pepM (PPGU16_43960).
* Pyruvate <=> Acetyl-CoA. Pyruvate + CoA + NAD+ <=> Acetyl-CoA + CO2 + NADH + H+ (R00209, EC 1.2.1.104). Catalysed by pyruvate dehydrogenase E1 component: aceE (PPGU16_11340); dihydrolipoyl dehydrogenase: PPGU16_11360.
* Pyruvate + Succinate semialdehyde <=> 2,4-Dihydroxyhept-2-enedioate. Succinate semialdehyde + Pyruvate <=> 2,4-Dihydroxyhept-2-enedioate (R01647, EC 4.1.2.52). Catalysed by 4-hydroxy-2-oxoheptanedioate aldolase: hpcH_1 (PPGU16_37410), hpcH_2 (PPGU16_59120), PPGU16_77020.
* Succinate semialdehyde <=> Succinate. Succinate semialdehyde + NAD+ + H2O <=> Succinate + NADH + H+ (R00713, EC 1.2.1.16). Catalysed by succinate-semialdehyde dehydrogenase / glutarate-semialdehyde dehydrogenase: PPGU16_52890.
* Succinate semialdehyde <=> Succinate. Succinate semialdehyde + NADP+ + H2O <=> Succinate + NADPH + H+ (R00714, EC 1.2.1.16, 1.2.1.79). Catalysed by succinate-semialdehyde dehydrogenase / glutarate-semialdehyde dehydrogenase: PPGU16_52890.
* 4-Methylcatechol <=> 3-Methyl-cis,cis-hexadienedioate. 4-Methylcatechol + Oxygen <=> 3-Methyl-cis,cis-hexadienedioate (R05299, EC 1.13.11.1). Catalysed by catechol 1,2-dioxygenase: catA.
* 3-Methyl-cis,cis-hexadienedioate <=> 3-Methylmuconolactone (R09229, EC 5.5.1.1). Catalysed by muconate cycloisomerase: catB.
* Oxaloacetate <=> Phosphoenolpyruvate. GTP + Oxaloacetate <=> GDP + Phosphoenolpyruvate + CO2 (R00431, EC 4.1.1.32). Catalysed by phosphoenolpyruvate carboxykinase (GTP): pckG (PPGU16_00240).
* Oxaloacetate <=> Phosphoenolpyruvate. ITP + Oxaloacetate <=> IDP + Phosphoenolpyruvate + CO2 (R00726, EC 4.1.1.32). Catalysed by phosphoenolpyruvate carboxykinase (GTP): pckG.
* L-Glutamate <=> L-Glutamine. 2 L-Glutamate + NADP+ <=> L-Glutamine + 2-Oxoglutarate + NADPH + H+ (R00114, EC 1.4.1.13). Catalysed by glutamate synthase (NADPH) large chain: glt1; glutamate synthase (NADPH) small chain: gltD.
* L-Glutamate <=> 2-Oxoglutarate. L-Glutamate + NAD+ + H2O <=> 2-Oxoglutarate + Ammonia + NADH + H+ (R00243, EC 1.4.1.3). Catalysed by glutamate dehydrogenase (NAD(P)+): gdhA.
* 2-Oxoglutarate <=> Succinyl-CoA. 2-Oxoglutarate + CoA + NAD+ <=> Succinyl-CoA + CO2 + NADH + H+ (R08549, EC 1.2.1.105). Catalysed by 2-oxoglutarate dehydrogenase E1 component: sucA_1 (PPGU16_19280), sucA_2 (PPGU16_60030); dihydrolipoyl dehydrogenase: PPGU16_11360; 2-oxoglutarate dehydrogenase E2 component (dihydrolipoamide succinyltransferase): sucB (PPGU16_19270).
* 4-Aminobutanoate <=> Succinate semialdehyde. 4-Aminobutanoate + 2-Oxoglutarate <=> Succinate semialdehyde + L-Glutamate (R01648, EC 2.6.1.19). Catalysed by 4-aminobutyrate aminotransferase: gabT (PPGU16_42910).
* L-Glutamate <=> L-Glutamyl-tRNA(Glu). tRNA(Glu) + L-Glutamate + ATP <=> L-Glutamyl-tRNA(Glu) + Diphosphate + AMP (R05578, EC 6.1.1.17). Catalysed by glutamyl-tRNA synthetase: gltX (PPGU16_12310).
* L-Glutamyl-tRNA(Glu) <=> (S)-4-Amino-5-oxopentanoate. L-Glutamyl-tRNA(Glu) + NADPH + H+ <=> (S)-4-Amino-5-oxopentanoate + tRNA(Glu) + NADP+ (R04109, EC 1.2.1.70). Catalysed by glutamyl-tRNA reductase: hemA (PPGU16_28680).
* (S)-4-Amino-5-oxopentanoate <=> 5-Aminolevulinate. 5-Aminolevulinate <=> (S)-4-Amino-5-oxopentanoate (R02272, EC 5.4.3.8). Catalysed by glutamate-1-semialdehyde 2,1-aminomutase: hemL_1 (PPGU16_06830), hemL_2 (PPGU16_39360).
* 5-Aminolevulinate <=> Porphobilinogen. 2 5-Aminolevulinate <=> Porphobilinogen + 2 H2O (R00036, EC 4.2.1.24). Catalysed by porphobilinogen synthase: hemB (PPGU16_29630).
